One subsystem of filtered-Reactions.tbl (DriesClose/Validation-PaRMMoSaHN), a genome-scale metabolic model of an organism or community that the file does not name: 16 reactions and 13 genes.

1. cellobiose glucohydrolase, EC 3.2.1.21
   H2O + CELB => 2 beta-D-Glucose  (cytosol)
   Genes: EGBHEG_06150 or EGBHEG_07695 or EGBHEG_08360 or EGBHEG_08370 or EGBHEG_13035

2. cellobiose glucohydrolase, EC 3.2.1.21
   H2O + CELB => 2 D-Glucose  (cytosol)
   Genes: EGBHEG_06150 or EGBHEG_07695 or EGBHEG_08360 or EGBHEG_08370 or EGBHEG_13035

3. beta-glucosidase (methyl-alpha-D-glucoside), EC 3.2.1.21
   H2O + alpha-Methyl-D-glucoside <=> D-Glucose + Methanol  (cytosol)
   Genes: EGBHEG_06150 or EGBHEG_07695 or EGBHEG_08360 or EGBHEG_08370 or EGBHEG_13035

4. beta-glucosidase, EC 3.2.1.21
   H2O + beta-Methylglucoside <=> D-Glucose + Methanol  (cytosol)
   Genes: EGBHEG_06150 or EGBHEG_07695 or EGBHEG_08360 or EGBHEG_08370 or EGBHEG_13035

5. beta-D-Glucosyl-2-coumarinate glucohydrolase, EC 3.2.1.21
   H2O + beta-D-Glucosyl-2-coumarinate => D-Glucose + 2-Coumarinate  (cytosol)
   Genes: EGBHEG_06150 or EGBHEG_07695 or EGBHEG_08360 or EGBHEG_08370 or EGBHEG_13035

6. D-Glucoside glucohydrolase, EC 3.2.1.21
   H2O + D-Glucoside => D-Glucose + ROH  (cytosol)
   Genes: EGBHEG_06150 or EGBHEG_07695 or EGBHEG_08360 or EGBHEG_08370 or EGBHEG_13035

7. Cyanoglycoside glucohydrolase, EC 3.2.1.21
   H2O + Cyanoglycoside => D-Glucose + Cyanohydrin  (cytosol)
   Genes: EGBHEG_06150 or EGBHEG_07695 or EGBHEG_08360 or EGBHEG_08370 or EGBHEG_13035

8. cellobiose glucohydrolase, EC 3.2.1.21
   H2O + beta-Cellobiose => 2 beta-D-Glucose  (cytosol)
   Genes: EGBHEG_06150 or EGBHEG_07695 or EGBHEG_08360 or EGBHEG_08370 or EGBHEG_13035

9. cellobiose glucohydrolase, EC 3.2.1.21
   H2O + alpha-Cellobiose => 2 ALPHA-D-GLUCOSE  (cytosol)
   Genes: EGBHEG_06150 or EGBHEG_07695 or EGBHEG_08360 or EGBHEG_08370 or EGBHEG_13035

10. Cyanoglycoside glucohydrolase, EC 3.2.1.21
   H2O + Cyanoglycoside => beta-D-Glucose + Cyanohydrin  (cytosol)
   Genes: EGBHEG_06150 or EGBHEG_07695 or EGBHEG_08360 or EGBHEG_08370 or EGBHEG_13035

11. Cyanoglycoside glucohydrolase, EC 3.2.1.21
   H2O + Cyanoglycoside => Cyanohydrin + ALPHA-D-GLUCOSE  (cytosol)
   Genes: EGBHEG_06150 or EGBHEG_07695 or EGBHEG_08360 or EGBHEG_08370 or EGBHEG_13035

12. beta-D-Glucosyl-2-coumarinate glucohydrolase, EC 3.2.1.21
   H2O + beta-D-Glucosyl-2-coumarinate => beta-D-Glucose + 2-Coumarinate  (cytosol)
   Genes: EGBHEG_06150 or EGBHEG_07695 or EGBHEG_08360 or EGBHEG_08370 or EGBHEG_13035

13. beta-D-Glucosyl-2-coumarinate glucohydrolase, EC 3.2.1.21
   H2O + beta-D-Glucosyl-2-coumarinate => 2-Coumarinate + ALPHA-D-GLUCOSE  (cytosol)
   Genes: EGBHEG_06150 or EGBHEG_07695 or EGBHEG_08360 or EGBHEG_08370 or EGBHEG_13035

14. 1,4-beta-D-Glucan glucohydrolase, EC 3.2.1.21
   H2O + Cellulose => beta-D-Glucose  (cytosol)
   Genes: EGBHEG_06150 or EGBHEG_07695 or EGBHEG_08360 or EGBHEG_08370 or EGBHEG_13035

15. Exo-cellobiohydrolase, EC 3.2.1.91
   H2O + Cellotetraose => 2 CELB  (extracellular space)
   Genes: EGBHEG_06940 or EGBHEG_07725 or EGBHEG_07935 or EGBHEG_08735 or EGBHEG_11425 or EGBHEG_15260 or EGBHEG_20945 or EGBHEG_26220

16. Extracellular cellulose degradation, EC 3.2.1.21
   499 H2O + Cellulose-e0 => 500 D-Glucose  (extracellular space)
   Genes: EGBHEG_06150 or EGBHEG_07695 or EGBHEG_08360 or EGBHEG_08370 or EGBHEG_13035

Subsystem: cellulose degradation II (fungi)